A KEGG organism pathway
Organism: Synechocystis sp. PCC 6803 PCC-P (Prokaryotes > Bacteria > Cyanobacteriota > Synechocystis) (part 2 of 2)
Projected from a reference pathway through KEGG orthologs, so not all of it need apply to this organism.

Reaction sequence 12:
10) Hydrogenobyrinate => Hydrogenobyrinate a,c diamide. Hydrogenobyrinate + 2 L-Glutamine + 2 ATP + 2 H2O <=> Hydrogenobyrinate a,c diamide + 2 Orthophosphate + 2 L-Glutamate + 2 ADP (R05224, EC 6.3.5.9). Catalysed by cobyrinic acid a,c-diamide synthase: cbiA.
11) Hydrogenobyrinate a,c diamide => Cob(II)yrinate a,c diamide. Hydrogenobyrinate a,c diamide + Cobalt ion + ATP + H2O <=> Cob(II)yrinate a,c diamide + Orthophosphate + ADP + H+ (R05227, EC 6.6.1.2). Catalysed by cobaltochelatase CobN: cobN (SYNPCCP_0818).

Reaction sequence 13 (genes listed for only part of it):
1) GTP => 2,5-Diamino-6-(5-phospho-D-ribosylamino)pyrimidin-4(3H)-one. GTP + 4 H2O <=> Formate + 2,5-Diamino-6-(5-phospho-D-ribosylamino)pyrimidin-4(3H)-one + 2 Orthophosphate (R00425, EC 3.5.4.25). Catalysed by 3,4-dihydroxy 2-butanone 4-phosphate synthase / GTP cyclohydrolase II: ribA (SYNPCCP_1614).
2) 2,5-Diamino-6-(5-phospho-D-ribosylamino)pyrimidin-4(3H)-one => 5-Amino-6-(5'-phosphoribosylamino)uracil. 2,5-Diamino-6-(5-phospho-D-ribosylamino)pyrimidin-4(3H)-one + H2O <=> 5-Amino-6-(5'-phosphoribosylamino)uracil + Ammonia (R03459, EC 3.5.4.26). Catalysed by diaminohydroxyphosphoribosylaminopyrimidine deaminase / 5-amino-6-(5-phosphoribosylamino)uracil reductase: ribG (SYNPCCP_2330).
3) 5-Amino-6-(5'-phosphoribosylamino)uracil => 5-Amino-6-(5'-phospho-D-ribitylamino)uracil. 5-Amino-6-(5'-phospho-D-ribitylamino)uracil + NADP+ <=> 5-Amino-6-(5'-phosphoribosylamino)uracil + NADPH + H+ (R03458, EC 1.1.1.193). Catalysed by diaminohydroxyphosphoribosylaminopyrimidine deaminase / 5-amino-6-(5-phosphoribosylamino)uracil reductase: ribG.
4) 5-Amino-6-(5'-phospho-D-ribitylamino)uracil => 5-Amino-6-(1-D-ribitylamino)uracil. Reaction R07280. No gene is listed for this step.
5) New starting compound: D-Ribulose 5-phosphate => L-3,4-Dihydroxybutan-2-one 4-phosphate. D-Ribulose 5-phosphate <=> L-3,4-Dihydroxybutan-2-one 4-phosphate + Formate (R07281, EC 4.1.99.12). Catalysed by 3,4-dihydroxy 2-butanone 4-phosphate synthase / GTP cyclohydrolase II: ribA.
6) 5-Amino-6-(1-D-ribitylamino)uracil + L-3,4-Dihydroxybutan-2-one 4-phosphate => 6,7-Dimethyl-8-(D-ribityl)lumazine. 5-Amino-6-(1-D-ribitylamino)uracil + L-3,4-Dihydroxybutan-2-one 4-phosphate <=> 6,7-Dimethyl-8-(D-ribityl)lumazine + 2 H2O + Orthophosphate (R04457, EC 2.5.1.78). Catalysed by 6,7-dimethyl-8-ribityllumazine synthase: ribH (SYNPCCP_0992).
7) 6,7-Dimethyl-8-(D-ribityl)lumazine => Riboflavin. 2 6,7-Dimethyl-8-(D-ribityl)lumazine <=> Riboflavin + 5-Amino-6-(1-D-ribitylamino)uracil (R00066, EC 2.5.1.9). Catalysed by riboflavin synthase: ribC (SYNPCCP_2062).
8) Riboflavin => FMN. ATP + Riboflavin <=> ADP + FMN (R00549, EC 2.7.1.26). Catalysed by riboflavin kinase / FMN adenylyltransferase: ribF (SYNPCCP_1119).
9) FMN => FAD. ATP + FMN <=> Diphosphate + FAD (R00161, EC 2.7.7.2). Catalysed by riboflavin kinase / FMN adenylyltransferase: ribF.

Reaction sequence 14 (genes listed for only part of it):
1) Malonyl-[acyl-carrier protein] => Malonyl-[acp] methyl ester. Reaction R09543. No gene is listed for this step.
2) Malonyl-[acp] methyl ester => 3-Ketoglutaryl-[acp] methyl ester. Malonyl-[acp] methyl ester + Malonyl-[acyl-carrier protein] <=> 3-Ketoglutaryl-[acp] methyl ester + CO2 + Acyl-carrier protein (R10115, EC 2.3.1.179). Catalysed by 3-oxoacyl-[acyl-carrier-protein] synthase II: fabF (SYNPCCP_0736), fabF (SYNPCCP_1514).
3) 3-Ketoglutaryl-[acp] methyl ester => 3-Hydroxyglutaryl-[acp] methyl ester. 3-Ketoglutaryl-[acp] methyl ester + NADPH + H+ <=> 3-Hydroxyglutaryl-[acp] methyl ester + NADP+ (R10116, EC 1.1.1.100). Catalysed by 3-oxoacyl-[acyl-carrier protein] reductase: fabG (SYNPCCP_1039).
4) 3-Hydroxyglutaryl-[acp] methyl ester => Enoylglutaryl-[acp] methyl ester. 3-Hydroxyglutaryl-[acp] methyl ester <=> Enoylglutaryl-[acp] methyl ester + H2O (R10117, EC 4.2.1.59). Catalysed by 3-hydroxyacyl-[acyl-carrier-protein] dehydratase: fabZ (SYNPCCP_1330).
5) Enoylglutaryl-[acp] methyl ester => Glutaryl-[acp] methyl ester. Enoylglutaryl-[acp] methyl ester + NADPH + H+ <=> Glutaryl-[acp] methyl ester + NADP+ (R10118, EC 1.3.1.10). Catalysed by enoyl-[acyl-carrier protein] reductase I: envM (SYNPCCP_0460).
6) Glutaryl-[acp] methyl ester => 3-Ketopimeloyl-[acp] methyl ester. Glutaryl-[acp] methyl ester + Malonyl-[acyl-carrier protein] <=> 3-Ketopimeloyl-[acp] methyl ester + CO2 + Acyl-carrier protein (R10119, EC 2.3.1.179). Catalysed by 3-oxoacyl-[acyl-carrier-protein] synthase II: fabF.
7) 3-Ketopimeloyl-[acp] methyl ester => 3-Hydroxypimeloyl-[acp] methyl ester. 3-Ketopimeloyl-[acp] methyl ester + NADPH + H+ <=> 3-Hydroxypimeloyl-[acp] methyl ester + NADP+ (R10120, EC 1.1.1.100). Catalysed by 3-oxoacyl-[acyl-carrier protein] reductase: fabG.
8) 3-Hydroxypimeloyl-[acp] methyl ester => Enoylpimeloyl-[acp] methyl ester. 3-Hydroxypimeloyl-[acp] methyl ester <=> Enoylpimeloyl-[acp] methyl ester + H2O (R10121, EC 4.2.1.59). Catalysed by 3-hydroxyacyl-[acyl-carrier-protein] dehydratase: fabZ.
9) Enoylpimeloyl-[acp] methyl ester => Pimeloyl-[acyl-carrier protein] methyl ester. Enoylpimeloyl-[acp] methyl ester + NADPH + H+ <=> Pimeloyl-[acyl-carrier protein] methyl ester + NADP+ (R10122, EC 1.3.1.10). Catalysed by enoyl-[acyl-carrier protein] reductase I: envM.
10) Pimeloyl-[acyl-carrier protein] methyl ester => Pimeloyl-[acyl-carrier protein]. Reaction R09725. No gene is listed for this step.

Reaction sequence 15:
1) L-Glutamine => Carbamoyl phosphate. 2 ATP + L-Glutamine + HCO3- + H2O <=> 2 ADP + Orthophosphate + L-Glutamate + Carbamoyl phosphate (R00575, EC 6.3.5.5). Catalysed by carbamoyl-phosphate synthase large subunit: slr1616 (SYNPCCP_0334), carB (SYNPCCP_2438); carbamoyl-phosphate synthase small subunit: carA (SYNPCCP_2989).
2) Carbamoyl phosphate => N-Carbamoyl-L-aspartate. Carbamoyl phosphate + L-Aspartate <=> Orthophosphate + N-Carbamoyl-L-aspartate (R01397, EC 2.1.3.2). Catalysed by aspartate carbamoyltransferase catalytic subunit: pyrB (SYNPCCP_1676).
3) N-Carbamoyl-L-aspartate => (S)-Dihydroorotate. (S)-Dihydroorotate + H2O <=> N-Carbamoyl-L-aspartate (R01993, EC 3.5.2.3). Catalysed by dihydroorotase: pyrC (SYNPCCP_0375), pyrC (SYNPCCP_1966).
4) (S)-Dihydroorotate => Orotate. (S)-Dihydroorotate + Fumarate <=> Orotate + Succinate (R01867, EC 1.3.98.1). Catalysed by dihydroorotate dehydrogenase (fumarate): sll0744 (SYNPCCP_2806). Alternatively: (S)-Dihydroorotate + Quinone <=> Orotate + Hydroquinone (R01868, EC 1.3.5.2). Catalysed by dihydroorotate dehydrogenase: pyrD (SYNPCCP_2921).
5) Orotate + 5-Phospho-alpha-D-ribose 1-diphosphate => Orotidine 5'-phosphate. Orotidine 5'-phosphate + Diphosphate <=> Orotate + 5-Phospho-alpha-D-ribose 1-diphosphate (R01870, EC 2.4.2.10). Catalysed by orotate phosphoribosyltransferase: umpS (SYNPCCP_2112).
6) Orotidine 5'-phosphate => UMP. Orotidine 5'-phosphate <=> UMP + CO2 (R00965, EC 4.1.1.23). Catalysed by orotidine-5'-phosphate decarboxylase: pyrF (SYNPCCP_1236).

Reaction sequence 16 (genes listed for only part of it):
1) L-Valine <=> 3-Methyl-2-oxobutanoic acid. L-Valine + 2-Oxoglutarate <=> 3-Methyl-2-oxobutanoic acid + L-Glutamate (R01214, EC 2.6.1.42). Catalysed by branched-chain amino acid aminotransferase: ilvE (SYNPCCP_2827).
2) 3-Methyl-2-oxobutanoic acid => 2-Dehydropantoate. 5,10-Methylenetetrahydrofolate + 3-Methyl-2-oxobutanoic acid + H2O <=> Tetrahydrofolate + 2-Dehydropantoate (R01226, EC 2.1.2.11). Catalysed by 3-methyl-2-oxobutanoate hydroxymethyltransferase: panB (SYNPCCP_2848).
3) 2-Dehydropantoate => (R)-Pantoate. Reaction R02472. No gene is listed for this step.
4) New starting compound: L-Aspartate => beta-Alanine. L-Aspartate <=> beta-Alanine + CO2 (R00489, EC 4.1.1.11). Catalysed by aspartate 1-decarboxylase: panD (SYNPCCP_2504).
5) (R)-Pantoate + beta-Alanine => Pantothenate. ATP + (R)-Pantoate + beta-Alanine <=> AMP + Diphosphate + Pantothenate (R02473, EC 6.3.2.1). Catalysed by pantoate ligase / CMP/dCMP kinase: panC_kcy (SYNPCCP_1589).

Reaction sequence 17 (genes listed for only part of it):
1) GTP => (8S)-3',8-Cyclo-7,8-dihydroguanosine 5'-triphosphate. GTP + S-Adenosyl-L-methionine + Reduced acceptor <=> (8S)-3',8-Cyclo-7,8-dihydroguanosine 5'-triphosphate + 5'-Deoxyadenosine + L-Methionine + Acceptor (R09394, EC 4.1.99.22). Catalysed by GTP 3',8-cyclase: moaA (SYNPCCP_2486).
2) (8S)-3',8-Cyclo-7,8-dihydroguanosine 5'-triphosphate => Precursor Z. (8S)-3',8-Cyclo-7,8-dihydroguanosine 5'-triphosphate + H2O <=> Precursor Z + Diphosphate (R11372, EC 4.6.1.17). Catalysed by cyclic pyranopterin monophosphate synthase: moaC (SYNPCCP_2487).
3) Precursor Z => Molybdopterin. Precursor Z + 2 Thiocarboxy-[sulfur-carrier protein] <=> Molybdopterin + 2 Sulfur-carrier protein (R09395, EC 2.8.1.12). Catalysed by molybdopterin synthase catalytic subunit: moaE (SYNPCCP_2489).
4) Molybdopterin => Adenylated molybdopterin. Reaction R09726. No gene is listed for this step.
5) Adenylated molybdopterin => Molybdoenzyme molybdenum cofactor. Adenylated molybdopterin + Molybdate <=> Molybdoenzyme molybdenum cofactor + AMP + H2O (R09735, EC 2.10.1.1). Catalysed by molybdopterin molybdotransferase: moeA (SYNPCCP_2485).

Reaction sequence 18 (genes listed for only part of it):
1) Tetrahydrofolate => 5,10-Methylenetetrahydrofolate. 5,10-Methylenetetrahydrofolate + Glycine + H2O <=> Tetrahydrofolate + L-Serine (R00945, EC 2.1.2.1). Catalysed by glycine hydroxymethyltransferase: gylA (SYNPCCP_0549).
2) 5,10-Methylenetetrahydrofolate <=> 5,10-Methenyltetrahydrofolate. 5,10-Methylenetetrahydrofolate + NADP+ <=> 5,10-Methenyltetrahydrofolate + NADPH (R01220, EC 1.5.1.5). Catalysed by methylenetetrahydrofolate dehydrogenase (NADP+) / methenyltetrahydrofolate cyclohydrolase: folD (SYNPCCP_2173).
3) 5,10-Methenyltetrahydrofolate <=> 10-Formyltetrahydrofolate. 5,10-Methenyltetrahydrofolate + H2O <=> 10-Formyltetrahydrofolate + H+ (R01655, EC 3.5.4.9). Catalysed by methylenetetrahydrofolate dehydrogenase (NADP+) / methenyltetrahydrofolate cyclohydrolase: folD.
4) 10-Formyltetrahydrofolate => Tetrahydrofolate. Reaction R00943. No gene is listed for this step.

Reaction sequence 19 (genes listed for only part of it):
1) Glycine + NAD+ => ADP-5-ethyl-4-methylthiazole-2-carboxylate. Reaction R12026. No gene is listed for this step.
2) ADP-5-ethyl-4-methylthiazole-2-carboxylate => 2-(2-Carboxy-4-methylthiazol-5-yl)ethyl phosphate. Reaction R10711. No gene is listed for this step.
3) New starting compound: Aminoimidazole ribotide => 4-Amino-2-methyl-5-(phosphooxymethyl)pyrimidine. Aminoimidazole ribotide + S-Adenosyl-L-methionine <=> 4-Amino-2-methyl-5-(phosphooxymethyl)pyrimidine + 5'-Deoxyadenosine + L-Methionine + Formate + CO (R03472, EC 4.1.99.17). Catalysed by phosphomethylpyrimidine synthase: thiC (SYNPCCP_2692).
4) 4-Amino-2-methyl-5-(phosphooxymethyl)pyrimidine => 4-Amino-5-hydroxymethyl-2-methylpyrimidine diphosphate. Reaction R04509. No gene is listed for this step.
5) 4-Amino-5-hydroxymethyl-2-methylpyrimidine diphosphate + 2-(2-Carboxy-4-methylthiazol-5-yl)ethyl phosphate => Thiamin monophosphate. 4-Amino-5-hydroxymethyl-2-methylpyrimidine diphosphate + 2-(2-Carboxy-4-methylthiazol-5-yl)ethyl phosphate <=> Thiamin monophosphate + Diphosphate + CO2 (R10712, EC 2.5.1.3). Catalysed by thiamine-phosphate pyrophosphorylase: thiE (SYNPCCP_0407).
6) Thiamin monophosphate => Thiamin diphosphate. ATP + Thiamin monophosphate <=> ADP + Thiamin diphosphate (R00617, EC 2.7.4.16). Catalysed by thiamine-monophosphate kinase: slr1787 (SYNPCCP_0226).

Further reactions:
1-Deoxy-D-xylulose 5-phosphate + Iminoglycine + Thiocarboxy-[sulfur-carrier protein] => 2-[(2R,5Z)-2-Carboxy-4-methylthiazol-5(2H)-ylidene]ethyl phosphate. 1-Deoxy-D-xylulose 5-phosphate + Iminoglycine + Thiocarboxy-[sulfur-carrier protein] <=> 2-[(2R,5Z)-2-Carboxy-4-methylthiazol-5(2H)-ylidene]ethyl phosphate + Sulfur-carrier protein + 2 H2O (R10247, EC 2.8.1.10). Catalysed by thiazole synthase: thiG (SYNPCCP_2386).
Chorismate <=> 4-Hydroxybenzoate. 4-Hydroxybenzoate + Pyruvate <=> Chorismate (R01302, EC 4.1.3.40). Catalysed by chorismate lyase: ycf21 (SYNPCCP_0776).
4-Hydroxybenzoate + all-trans-Polyprenyl diphosphate => 4-Hydroxy-3-polyprenylbenzoate. all-trans-Polyprenyl diphosphate + 4-Hydroxybenzoate <=> 4-Hydroxy-3-polyprenylbenzoate + Diphosphate (R05000, EC 2.5.1.39). Catalysed by 4-hydroxybenzoate polyprenyltransferase: ubiA (SYNPCCP_2885).
4-Hydroxy-3-polyprenylbenzoate => 2-Polyprenylphenol. 2-Polyprenylphenol + CO2 <=> 4-Hydroxy-3-polyprenylbenzoate (R04985, EC 4.1.1.98). Catalysed by 4-hydroxy-3-polyprenylbenzoate decarboxylase: sll0936 (SYNPCCP_0301); flavin prenyltransferase: ubiX (SYNPCCP_0182).
2-Polyprenyl-6-methoxyphenol => 2-Methoxy-6-all-trans-polyprenyl-1,4-benzoquinol. 2-Polyprenyl-6-methoxyphenol + Oxygen <=> 2-Methoxy-6-all-trans-polyprenyl-1,4-benzoquinol + H2O (R12658, EC 1.14.13.-). Catalysed by 2-octaprenyl-6-methoxyphenol hydroxylase: ubiH (SYNPCCP_0274).
Coproporphyrin III => Fe-coproporphyrin III. Fe-coproporphyrin III + 2 H+ <=> Coproporphyrin III + Fe2+ (R11329, EC 4.99.1.9). Catalysed by protoporphyrin/coproporphyrin ferrochelatase: hemH.
L-Formylkynurenine => L-Kynurenine. L-Formylkynurenine + H2O <=> Formate + L-Kynurenine (R01959, EC 3.5.1.9). Catalysed by arylformamidase: slr2121 (SYNPCCP_1481).
D-Fructose 6-phosphate => D-Mannose 6-phosphate. D-Mannose 6-phosphate <=> D-Fructose 6-phosphate (R00772, EC 5.3.1.8). Catalysed by mannose-6-phosphate isomerase: manA (SYNPCCP_0833), rfbM (SYNPCCP_2358).
D-Mannose 1-phosphate => GDP-mannose. GTP + D-Mannose 1-phosphate <=> Diphosphate + GDP-mannose (R00885, EC 2.7.7.13). Catalysed by mannose-1-phosphate guanylyltransferase: sll1558 (SYNPCCP_1803).
7,8-Dihydroneopterin => 6-(Hydroxymethyl)-7,8-dihydropterin. 7,8-Dihydroneopterin <=> Glycolaldehyde + 6-(Hydroxymethyl)-7,8-dihydropterin (R03504, EC 4.1.2.25). Catalysed by 7,8-dihydroneopterin aldolase/epimerase/oxygenase: slr1626 (SYNPCCP_1861).
6-(Hydroxymethyl)-7,8-dihydropterin => Dihydropteroate. 6-(Hydroxymethyl)-7,8-dihydropterin + 4-Aminobenzoate <=> Dihydropteroate + H2O (R03066, EC 2.5.1.15). Catalysed by dihydropteroate synthase: folP (SYNPCCP_0699).
6-Hydroxymethyl-7,8-dihydropterin diphosphate => Dihydropteroate. 6-Hydroxymethyl-7,8-dihydropterin diphosphate + 4-Aminobenzoate <=> Diphosphate + Dihydropteroate (R03067, EC 2.5.1.15). Catalysed by dihydropteroate synthase: folP.
Dihydropteroate => Dihydrofolate. ATP + Dihydropteroate + L-Glutamate <=> ADP + Orthophosphate + Dihydrofolate (R02237, EC 6.3.2.12, 6.3.2.17). Catalysed by dihydrofolate synthase / folylpolyglutamate synthase: folC (SYNPCCP_1322).
D-Glucose 1-phosphate => UDP-glucose. UTP + D-Glucose 1-phosphate <=> Diphosphate + UDP-glucose (R00289, EC 2.7.7.9). Catalysed by UTP---glucose-1-phosphate uridylyltransferase: sll1558.
UDP-glucose => UDP-glucuronate. UDP-glucose + H2O + 2 NAD+ <=> UDP-glucuronate + 2 NADH + 2 H+ (R00286, EC 1.1.1.22). Catalysed by UDPglucose 6-dehydrogenase: slr1299 (SYNPCCP_0273).
D-Glucuronate => L-Gulonate. L-Gulonate + NADP+ <=> D-Glucuronate + NADPH + H+ (R01481, EC 1.1.1.2). Catalysed by alcohol dehydrogenase (NADP+): slr0942 (SYNPCCP_1827).
3-Amino-2-oxopropyl phosphate => Pyridoxine phosphate. 3-Amino-2-oxopropyl phosphate + 1-Deoxy-D-xylulose 5-phosphate <=> Pyridoxine phosphate + Orthophosphate + 2 H2O (R05838, EC 2.6.99.2). Catalysed by pyridoxine 5-phosphate synthase: pdxJ (SYNPCCP_0215).
Pyridoxine phosphate => Pyridoxal phosphate. Pyridoxine phosphate + Oxygen <=> Hydrogen peroxide + Pyridoxal phosphate (R00278, EC 1.4.3.5). Catalysed by pyridoxamine 5'-phosphate oxidase: pdxH (SYNPCCP_1727).
5-Amino-6-(1-D-ribitylamino)uracil => 5-Amino-5-(4-hydroxybenzyl)-6-(D-ribitylimino)-5,6-dihydrouracil. 5-Amino-6-(1-D-ribitylamino)uracil + L-Tyrosine + S-Adenosyl-L-methionine <=> 5-Amino-5-(4-hydroxybenzyl)-6-(D-ribitylimino)-5,6-dihydrouracil + Iminoglycine + L-Methionine + 5'-Deoxyadenosine (R12161, EC 2.5.1.147). Catalysed by 5-amino-6-(D-ribitylamino)uracil---L-tyrosine 4-hydroxyphenyl transferase: cofH (SYNPCCP_0250).
5-Amino-5-(4-hydroxybenzyl)-6-(D-ribitylimino)-5,6-dihydrouracil => 7,8-Didemethyl-8-hydroxy-5-deazariboflavin. 5-Amino-5-(4-hydroxybenzyl)-6-(D-ribitylimino)-5,6-dihydrouracil + S-Adenosyl-L-methionine <=> 7,8-Didemethyl-8-hydroxy-5-deazariboflavin + Ammonia + L-Methionine + 5'-Deoxyadenosine (R12162, EC 4.3.1.32). Catalysed by 7,8-didemethyl-8-hydroxy-5-deazariboflavin synthase: cofG (SYNPCCP_0642).
7,8-Diaminononanoate => Dethiobiotin. ATP + 7,8-Diaminononanoate + CO2 <=> ADP + Orthophosphate + Dethiobiotin (R03182, EC 6.3.3.3). Catalysed by dethiobiotin synthetase: bioD.
(2R)-O-Phospho-3-sulfolactate => (2R)-3-Sulfolactate. (2R)-O-Phospho-3-sulfolactate + H2O <=> (2R)-3-Sulfolactate + Orthophosphate (R05789, EC 3.1.3.71). Catalysed by 2-phosphosulfolactate phosphatase: comB (SYNPCCP_1331).
3-Aminopropanal => beta-Alanine. 3-Aminopropanal + NAD+ + H2O <=> beta-Alanine + NADH + H+ (R00904, EC 1.2.1.3). Catalysed by aldehyde dehydrogenase (NAD+): slr0091 (SYNPCCP_2600).
gamma-L-Glutamyl-L-cysteine => Glutathione. ATP + gamma-L-Glutamyl-L-cysteine + Glycine <=> ADP + Orthophosphate + Glutathione (R00497, EC 6.3.2.3). Catalysed by glutathione synthase: gshB (SYNPCCP_0958).
2-Methyl-6-solanyl-1,4-benzoquinol => Plastoquinol-9. S-Adenosyl-L-methionine + 2-Methyl-6-solanyl-1,4-benzoquinol <=> S-Adenosyl-L-homocysteine + Plastoquinol-9 (R10709, EC 2.1.1.295). Catalysed by MPBQ/MSBQ methyltransferase: sll0418.
Chorismate => 4-Amino-4-deoxychorismate. Chorismate + L-Glutamine <=> 4-Amino-4-deoxychorismate + L-Glutamate (R01716, EC 2.6.1.85). Catalysed by para-aminobenzoate synthetase component I: trpE (SYNPCCP_1640).
4-Amino-4-deoxychorismate => 4-Aminobenzoate. 4-Amino-4-deoxychorismate <=> 4-Aminobenzoate + Pyruvate (R05553, EC 4.1.3.38). Catalysed by 4-amino-4-deoxychorismate lyase: slr0887 (SYNPCCP_1040).
Heme => Heme O. Heme + H2O + trans,trans-Farnesyl diphosphate <=> Heme O + Diphosphate (R07411, EC 2.5.1.141). Catalysed by heme o synthase: ctaB (SYNPCCP_1605).
Heme O => Heme A. Heme O + H2O + 2 Acceptor <=> Heme A + 2 Reduced acceptor (R07412, EC 1.17.99.9). Catalysed by heme a synthase: sll1898 (SYNPCCP_1606).
GTP => 7,8-Dihydroneopterin 3'-triphosphate. GTP + H2O <=> 7,8-Dihydroneopterin 3'-triphosphate + Formate (R00424, EC 3.5.4.16). Catalysed by GTP cyclohydrolase IA: folE (SYNPCCP_2441).
7,8-Dihydroneopterin 3'-triphosphate => 6-Pyruvoyltetrahydropterin. 7,8-Dihydroneopterin 3'-triphosphate <=> 6-Pyruvoyltetrahydropterin + Triphosphate (R04286, EC 4.2.3.12). Catalysed by 6-pyruvoyltetrahydropterin/6-carboxytetrahydropterin synthase: slr0078 (SYNPCCP_2586).
4-Methyl-5-(2-phosphooxyethyl)thiazole + 4-Amino-5-hydroxymethyl-2-methylpyrimidine diphosphate => Thiamin monophosphate. 4-Amino-5-hydroxymethyl-2-methylpyrimidine diphosphate + 4-Methyl-5-(2-phosphooxyethyl)thiazole <=> Diphosphate + Thiamin monophosphate (R03223, EC 2.5.1.3). Catalysed by thiamine-phosphate pyrophosphorylase: thiE.
NAD+ => NADP+. ATP + NAD+ <=> ADP + NADP+ (R00104, EC 2.7.1.23). Catalysed by NAD+ kinase: ppnK (SYNPCCP_1445), slr0400 (SYNPCCP_1957).
Tetrahydrofolate <=> THF-L-glutamate. ATP + Tetrahydrofolate + L-Glutamate <=> ADP + Orthophosphate + THF-L-glutamate (R00942, EC 6.3.2.17). Catalysed by dihydrofolate synthase / folylpolyglutamate synthase: folC.
Enzyme N6-(dihydrolipoyl)lysine <=> Enzyme N6-(lipoyl)lysine. Enzyme N6-(dihydrolipoyl)lysine + NAD+ <=> Enzyme N6-(lipoyl)lysine + NADH + H+ (R07618, EC 1.8.1.4). Catalysed by dihydrolipoyl dehydrogenase: phdD (SYNPCCP_0179).
L-Methionine => S-Adenosyl-L-methionine. Orthophosphate + Diphosphate + S-Adenosyl-L-methionine <=> ATP + L-Methionine + H2O (R00177, EC 2.5.1.6). Catalysed by S-adenosylmethionine synthetase: metX (SYNPCCP_0311).
Cob(I)alamin => Cobamide coenzyme. ATP + Cob(I)alamin <=> Triphosphate + Cobamide coenzyme (R01492, EC 2.5.1.17). Catalysed by cob(I)alamin adenosyltransferase: cobO.
3-(4-Hydroxyphenyl)pyruvate => Homogentisate. 3-(4-Hydroxyphenyl)pyruvate + Oxygen <=> Homogentisate + CO2 (R02521, EC 1.13.11.27). Catalysed by 4-hydroxyphenylpyruvate dioxygenase: ppd (SYNPCCP_2599).
L-Cysteine => [Enzyme]-S-sulfanylcysteine. [Enzyme]-cysteine + L-Cysteine <=> [Enzyme]-S-sulfanylcysteine + L-Alanine (R07460, EC 2.8.1.7). Catalysed by cysteine desulfurase: nifS (SYNPCCP_0100), nifS (SYNPCCP_2143).
Octanoic acid => [Lipoyl-carrier protein E2]-N6-octanoyl-L-lysine. ATP + Octanoic acid + Lipoyl-carrier protein E2 <=> [Lipoyl-carrier protein E2]-N6-octanoyl-L-lysine + AMP + Diphosphate (R12429, EC 6.3.1.20). Catalysed by lipoate---protein ligase: sll0809 (SYNPCCP_1552).
THF-polyglutamate <=> THF-polyglutamate. ATP + THF-polyglutamate(n) + L-Glutamate <=> ADP + Orthophosphate + THF-polyglutamate(n+1) (R04241, EC 6.3.2.17). Catalysed by dihydrofolate synthase / folylpolyglutamate synthase: folC.

Other genes on the map:
folK (SYNPCCP_0175): 7,8-dihydro-6-hydroxymethylpterin-pyrophosphokinase [K00950; EC 2.7.6.3]

This pathway is Biosynthesis of cofactors - Synechocystis sp. PCC 6803 PCC-P.
KEGG pathway syq01240

Modules complete in this genome:
Tocopherol/tocotorienol biosynthesis, homogentisate + phytyl/geranylgeranyl-PP => tocopherol/tocotorienol (M00112)
Adenine ribonucleotide biosynthesis, IMP => ADP,ATP (M00049)
Pyrimidine ribonucleotide biosynthesis, UMP => UDP/UTP,CDP/CTP (M00052)
NAD biosynthesis, aspartate => quinolinate => NAD (M00115)
Coenzyme A biosynthesis, pantothenate => CoA (M00120)
Heme biosynthesis, plants and bacteria, glutamate => heme (M00121)
Lipoic acid biosynthesis, plants and bacteria, octanoyl-ACP => dihydrolipoyl-E2/H (M00881)
Biotin biosynthesis, BioU pathway, pimeloyl-ACP/CoA => biotin (M00950)
